Steroid biosynthesis in Paenibacillus mucilaginosus 3016
Subsystem of Path2Models BMID000000141489, a genome-scale metabolic model of Paenibacillus mucilaginosus 3016. It holds 2 reactions and 1 gene.
The model assigns no subsystems; reactions are grouped by the KEGG pathway of their KEGG reaction, so a group may be only a fragment of its pathway. Arrows are two-way because the pipeline did not curate directions.

1. farnesyl-diphosphate:farnesyl-diphosphate farnesyltransferase, EC 2.5.1.-, 2.5.1.103, 2.5.1.21, 2.5.1.96
   2 Farnesyl diphosphate <=> diphosphate(3-) + presqualene diphosphate  (intracellular)
   Genes: PM3016_4687

2. presqualene-diphosphate diphosphate-lyase (reducing, squalene-forming), EC 1.3.1.-, 1.3.1.96, 2.5.1.21
   H(+) + presqualene diphosphate + NADPH <=> diphosphate(3-) + squalene + NADP(+)  (intracellular)
   Genes: PM3016_4687